Ubiquinone and other terpenoid-quinone biosynthesis in Enterococcus faecalis MMH594
Subsystem of AGORA2 Enterococcus faecalis MMH594, a genome-scale metabolic model of Enterococcus faecalis MMH594, version 2.01. It holds 25 reactions and 15 genes.

1. Chorismate pyruvate lyase (CHRPL), EC 4.1.3.40
   chorismate -> 4-hydroxybenzoate + Pyruvate  (cytosol)

2. Hydroxybenzoate octaprenyltransferase (HBZOPT), EC 2.5.1.39
   4-hydroxybenzoate + all-trans-Octaprenyl diphosphate -> 3-Octaprenyl-4-hydroxybenzoate + Diphosphate  (cytosol)

3. Octaprenyl-hydroxybenzoate decarboxylase (OPHBDC), EC 4.1.1.-
   3-Octaprenyl-4-hydroxybenzoate + H+ -> 2-Octaprenylphenol + CO2  (cytosol)
   Genes: WP_002355939.1

4. 2-Octaprenylphenol hydroxylase (anaerobic) (OPHHX3)
   2-Octaprenylphenol + 2 ATP + 3 H2O + NAD+ -> 2-Octaprenyl-6-hydroxyphenol + 2 ADP + 3 H+ + NADH + 2 phosphate  (cytosol)

5. 2-octaprenyl-6-hydroxyphenol methylase (OHPHM), EC 2.1.1.222, 2.1.1.64
   2-Octaprenyl-6-hydroxyphenol + S-Adenosyl-L-methionine -> 2-Octaprenyl-6-methoxyphenol + S-Adenosyl-L-homocysteine + H+  (cytosol)

6. 2-octaprenyl-6-methoxyphenol hydroxylase (anaerobic) (OMPHHX3), EC 1.14.13.-
   2-Octaprenyl-6-methoxyphenol + 2 ATP + 3 H2O + NAD+ -> 2-Octaprenyl-6-methoxy-1,4-benzoquinol + 2 ADP + 3 H+ + NADH + 2 phosphate  (cytosol)

7. 2-Octaprenyl-6-methoxy-benzoquinol methylase (OMBZLM), EC 2.1.1.201
   2-Octaprenyl-6-methoxy-1,4-benzoquinol + S-Adenosyl-L-methionine -> 2-Octaprenyl-3-methyl-6-methoxy- 1,4-benzoquinol + S-Adenosyl-L-homocysteine + H+  (cytosol)

8. 2-Octaprenyl-3-methyl-6-methoxy-1,4-benzoquinol hydroxylase (anaerobic) (OMMBLHX3), EC 1.14.13.-
   2-Octaprenyl-3-methyl-6-methoxy- 1,4-benzoquinol + 2 ATP + 3 H2O + NAD+ -> 2-Octaprenyl-3-methyl-5-hydroxy-6-methoxy-1,4-benzoquinol + 2 ADP + 3 H+ + NADH + 2 phosphate  (cytosol)

9. 3-Dimethylubiquinonol 3-methyltransferase (DMQMT), EC 2.1.1.64
   2-Octaprenyl-3-methyl-5-hydroxy-6-methoxy-1,4-benzoquinol + S-Adenosyl-L-methionine -> S-Adenosyl-L-homocysteine + H+ + Ubiquinol-8  (cytosol)

10. S-adenosylmethione,2-demthylmenaquinone methyltransferase (menaquinone 7) (AMMQT72)
   S-Adenosyl-L-homocysteine + Menaquinol 7 + NADP+ -> 2-Demethylmenaquinone 7 + S-Adenosyl-L-methionine + NADPH  (cytosol)

11. 1,4-dihydroxy-2-naphthoate polyprenyltransferase (DHNAOT7), EC 2.5.1.74
   2-Demethylmenaquinone 7 + CO2 + NADH + Diphosphate -> 1,4-Dihydroxy-2-naphthoate + all-trans-Heptaprenyl diphosphate + NAD+  (cytosol)

12. 1,4-dihydroxy-2-naphthoate octaprenyltransferase (EC 2.5.1.74) (DHNAOPT)
   1,4-Dihydroxy-2-naphthoate + Phytyl diphosphate <-> CO2 + Demethylphylloquinone + H+ + Diphosphate  (cytosol)
   Genes: WP_002360016.1 or WP_002387591.1

13. 1,4-dihydroxy-2-naphthoate octaprenyltransferase (DHNAOT)
   1,4-Dihydroxy-2-naphthoate + all-trans-Octaprenyl diphosphate -> 2-Demethylmenaquinone 8 + CO2 + H+ + Diphosphate  (cytosol)
   Genes: 1158653.5.1974.peg or 1158653.5.3067.peg

14. S-adenosylmethione:2-demthylmenaquinone methyltransferase (menaquinone 8) (AMMQT8r)
   2-Demethylmenaquinone 8 + S-Adenosyl-L-methionine <-> S-Adenosyl-L-homocysteine + H+ + Menaquinone 8  (cytosol)

15. 1,4-dihydroxy-2-naphthoate octaprenyltransferase (DHNAOT4), EC 2.5.1.74
   1,4-Dihydroxy-2-naphthoate + H+ + all-trans-Octaprenyl diphosphate -> 2-Demethylmenaquinol 8 + CO2 + Diphosphate  (cytosol)
   Genes: WP_002360016.1 or WP_002387591.1

16. S-adenosylmethione:2-demthylmenaquinole methyltransferase (menaquinone 8) (AMMQLT8), EC 2.1.1.163
   2-Demethylmenaquinol 8 + S-Adenosyl-L-methionine -> S-Adenosyl-L-homocysteine + H+ + Menaquinol 8  (cytosol)

17. 2 succinyl 6 hydroxy 2 4 cyclohexadiene 1 carboxylate synthase (2S6HCC), EC 4.2.99.20, 2.2.1.9
   2-Oxoglutarate + H+ + Isochorismate <-> 2-Succinyl-6-hydroxy-2,4-cyclohexadiene-1-carboxylate + CO2 + Pyruvate  (cytosol)

18. O-succinylbenzoate-CoA synthase (SUCBZS), EC 4.2.1.-
   2-Succinyl-6-hydroxy-2,4-cyclohexadiene-1-carboxylate -> H2O + o-Succinylbenzoate  (cytosol)
   Genes: 1158653.5.432.peg or 1158653.5.836.peg

19. o-succinylbenzoate-CoA ligase (SUCBZL), EC 6.2.1.26
   ATP + CoA + o-Succinylbenzoate -> AMP + Diphosphate + O-Succinylbenzoyl-CoA  (cytosol)
   Genes: 1158653.5.427.peg

20. 1,4-dihydroxy-2-naphthoyl-CoA synthase (DHNAS)
   H+ + O-Succinylbenzoyl-CoA -> 1,4-Dihydroxy-2-naphthoyl-CoA + H2O  (cytosol)
   Genes: EFMMH594_RS07720

21. 1,4-dihydroxy-2-naphthoyl-CoA hydrolase (NCOAH)
   1,4-Dihydroxy-2-naphthoyl-CoA + H2O -> CoA + 1,4-Dihydroxy-2-naphthoate + H+  (cytosol)
   Genes: 1158653.5.425.peg

22. naphthoate synthase (NPHS), EC 4.1.3.36
   O-Succinylbenzoyl-CoA -> CoA + 1,4-Dihydroxy-2-naphthoate  (cytosol)
   Genes: 1158653.5.426.peg

23. isochorismate synthase (ICHORS), EC 5.4.99.6
   chorismate <-> Isochorismate  (cytosol)
   Genes: 1158653.5.428.peg or 1158653.5.429.peg

24. 2-succinyl-5-enolpyruvyl-6-hydroxy-3-cyclohexene-1-carboxylic-acid synthase (SEPHCHS), EC 2.2.1.9
   2-Oxoglutarate + H+ + Isochorismate -> 2-Succinyl-5-enolpyruvyl-6-hydroxy-3-cyclohexene-1-carboxylate + CO2  (cytosol)
   Genes: 1158653.5.430.peg

25. 2-succinyl-6-hydroxy-2,4-cyclohexadiene-1-carboxylate synthase (SHCHCS3), EC 4.2.99.20
   2-Succinyl-5-enolpyruvyl-6-hydroxy-3-cyclohexene-1-carboxylate -> 2-Succinyl-6-hydroxy-2,4-cyclohexadiene-1-carboxylate + Pyruvate  (cytosol)
   Genes: 1158653.5.431.peg

Genes: WP_002360016.1, WP_002387591.1, 1158653.5.1974.peg, 1158653.5.3067.peg, EFMMH594_RS07720, 1158653.5.428.peg, 1158653.5.429.peg, 1158653.5.425.peg, 1158653.5.426.peg, WP_002355939.1, 1158653.5.430.peg, 1158653.5.431.peg, 1158653.5.427.peg, 1158653.5.432.peg, 1158653.5.836.peg